# De Novo Triacylglycerol Biosynthesis TG(a-25:0/i-20:0/a-21:0) (SMP0039506, PW040410)

Organism: Homo sapiens
Category: Metabolic

## Reactions and transport
1. NADH + Dihydroxyacetone phosphate + Hydrogen Ion => NAD + Glycerol 3-phosphate; enzyme: Glycerol-3-phosphate dehydrogenase [NAD(+)], cytoplasmic (GPD1)
2. Anteisopentacosanoyl-CoA + Glycerol 3-phosphate => Coenzyme A + LPA(a-25:0/0:0); enzyme: Glycerol-3-phosphate acyltransferase 1, mitochondrial (GPAM)
3. LPA(a-25:0/0:0) + Isoeicosanoyl-CoA => Coenzyme A + PA(a-25:0/i-20:0); enzyme: 1-acyl-sn-glycerol-3-phosphate acyltransferase alpha (AGPAT1)
4. PA(a-25:0/i-20:0) + Water => DG(a-25:0/i-20:0/0:0) + Phosphate; enzyme: Phosphatidate phosphatase LPIN1 (LPIN1)
5. DG(a-25:0/i-20:0/0:0) + Anteisoheneicosanoyl-CoA => Coenzyme A + TG(a-25:0/i-20:0/a-21:0); enzyme: Diacylglycerol O-acyltransferase 1 (DGAT1)

## Linked pathways
Glycolysis via Dihydroxyacetone phosphate

## Proteins
Glycerol-3-phosphate acyltransferase 1, mitochondrial (GPAM, Q9HCL2); Glycerol-3-phosphate dehydrogenase [NAD(+)], cytoplasmic (GPD1, P21695); 1-acyl-sn-glycerol-3-phosphate acyltransferase alpha (AGPAT1, Q99943); Diacylglycerol O-acyltransferase 1 (DGAT1, O75907); Phosphatidate phosphatase LPIN1 (LPIN1, Q14693)

## Metabolites
Anteisoheneicosanoyl-CoA; Anteisopentacosanoyl-CoA; Coenzyme A; DG(a-25:0/i-20:0/0:0); Dihydroxyacetone phosphate; Glycerol 3-phosphate; Hydrogen Ion; Isoeicosanoyl-CoA; LPA(a-25:0/0:0); NAD; NADH; PA(a-25:0/i-20:0); Phosphate; TG(a-25:0/i-20:0/a-21:0); Water

## Summary
A triglyceride (TG, triacylglycerol, TAG, or triacylglyceride) is an ester derived from glycerol and three fatty acids. Triglycerides are the main constituents of body fat in humans and other animals, as well as vegetable fat. They are also present in the blood to enable the bidirectional transference of adipose fat and blood glucose from the liver, and are a major component of human skin oils. (Wikipedia) De novo biosynthesis of triglycerides is also known as the phosphatidic acid pathway, and it is mainly associated with the liver and adipose tissue. All membrane-localized enzymes are coloured dark green in the image. First, dihydroxyacetone phosphate (or glycerone phosphate) from glycolysis is used by the cytosolic enzyme glycerol-3-phosphate dehydrogenase [NAD(+)] to synthesize sn-glycerol 3-phosphate. Second, the mitochondrial outer membrane enzyme glycerol-3-phosphate acyltransferase esterifies an acyl-group to the sn-1 position of sn-glycerol 3-phosphate to form 1-acyl-sn-glycerol 3-phosphate (lysophosphatidic acid or LPA). The next three steps are localized to the endoplasmic reticulum membrane. The enzyme 1-acyl-sn-glycerol-3-phosphate acyltransferase converts LPA into phosphatidic acid (1,2-diacyl-sn-glycerol 3-phosphate) by esterifying an acyl-group to the sn-2 position of the glycerol backbone. Next, magnesium-dependent phosphatidate phosphatase catalyzes the conversion of phosphatidic acid into diacylglycerol. Last, the enzyme diacylglycerol O-acyltransferase synthesizes triacylglycerol from diacylglycerol and a fatty acyl-CoA.

## References
PMID 18238778, PMID 21873652, PMID 16214399, PMID 8944226, PMID 24549054, PMID 7772607, PMID 14702039, PMID 17974005